Pathway: Microbial metabolism in diverse environments - Delftia tsuruhatensis (part 2 of 3)
KEGG pathway dts01120
Organism: Delftia tsuruhatensis (Prokaryotes > Bacteria > Betaproteobacteria > Delftia)
The steps and any description are KEGG's general ones. This genome's genes are matched to them by orthology.

Further reactions
- Glutaryl-CoA <=> Crotonoyl-CoA. Glutaryl-CoA + Electron-transferring flavoprotein <=> Crotonoyl-CoA + Reduced electron-transferring flavoprotein + CO2 (R02488, EC 1.3.8.6). Catalysed by glutaryl-CoA dehydrogenase: BI380_13195.
- L-Lysine <=> D-Lysine (R00460, EC 5.1.1.10). Catalysed by amino-acid racemase: BI380_01150.
- Delta1-Piperideine-2-carboxylate <=> L-Pipecolate. L-Pipecolate + NADP+ <=> Delta1-Piperideine-2-carboxylate + NADPH + H+ (R02203, EC 1.5.1.1). Catalysed by 1-piperideine-2-carboxylate/1-pyrroline-2-carboxylate reductase [NAD(P)H]: BI380_13765.
- 2-Oxoadipate <=> (R)-2-Hydroxyglutarate. 2-Oxoadipate + Oxygen <=> (R)-2-Hydroxyglutarate + CO2 (R13011, EC 1.13.11.93). Catalysed by 2-oxoadipate dioxygenase/decarboxylase: BI380_26730.
- (R)-2-Hydroxyglutarate <=> 2-Oxoglutarate (R13036, EC 1.1.-.-). Catalysed by (R)-2-hydroxyglutarate dehydrogenase: BI380_00685.
- trans-Cinnamate <=> cis-3-(3-Carboxyethenyl)-3,5-cyclohexadiene-1,2-diol. trans-Cinnamate + Oxygen + NADH + H+ <=> cis-3-(3-Carboxyethenyl)-3,5-cyclohexadiene-1,2-diol + NAD+ (R06783, EC 1.14.12.19). Catalysed by 3-phenylpropionate/trans-cinnamate dioxygenase ferredoxin reductase component: BI380_12455.
- trans-3-Hydroxycinnamate <=> trans-2,3-Dihydroxycinnamate. trans-3-Hydroxycinnamate + Oxygen + NADH + H+ <=> trans-2,3-Dihydroxycinnamate + H2O + NAD+ (R06787, EC 1.14.13.127). Catalysed by 3-(3-hydroxy-phenyl)propionate hydroxylase: BI380_06055, BI380_24540.
- p-Tolualdehyde <=> Toluate. p-Tolualdehyde + NADP+ + H2O <=> Toluate + NADPH + H+ (R05289, EC 1.2.1.28). Catalysed by benzaldehyde dehydrogenase (NAD): BI380_29800.
- 2-Methylbenzaldehyde <=> o-Toluate. 2-Methylbenzaldehyde + NADP+ + H2O <=> o-Toluate + NADPH + H+ (R05663, EC 1.2.1.28). Catalysed by benzaldehyde dehydrogenase (NAD): BI380_29800.
- 3-Methylbenzaldehyde <=> m-Methylbenzoate. 3-Methylbenzaldehyde + NADP+ + H2O <=> m-Methylbenzoate + NADPH + H+ (R05664, EC 1.2.1.28). Catalysed by benzaldehyde dehydrogenase (NAD): BI380_29800.
- Acetate <=> Acetyl-CoA. ATP + Acetate + CoA <=> AMP + Diphosphate + Acetyl-CoA (R00235, EC 6.2.1.1). Catalysed by acetyl-CoA synthetase: BI380_09925.
- 10-Formyltetrahydrofolate <=> 5,10-Methenyltetrahydrofolate. 5,10-Methenyltetrahydrofolate + H2O <=> 10-Formyltetrahydrofolate + H+ (R01655, EC 3.5.4.9). Catalysed by methylenetetrahydrofolate dehydrogenase (NADP+) / methenyltetrahydrofolate cyclohydrolase: BI380_05910.
- 5,10-Methenyltetrahydrofolate <=> 5,10-Methylenetetrahydrofolate. 5,10-Methylenetetrahydrofolate + NADP+ <=> 5,10-Methenyltetrahydrofolate + NADPH (R01220, EC 1.5.1.5). Catalysed by methylenetetrahydrofolate dehydrogenase (NADP+) / methenyltetrahydrofolate cyclohydrolase: BI380_05910.
- 5,10-Methylenetetrahydrofolate <=> 5-Methyltetrahydrofolate. 5-Methyltetrahydrofolate + NAD+ <=> 5,10-Methylenetetrahydrofolate + NADH + H+ (R07168, EC 1.5.1.54). Catalysed by methylenetetrahydrofolate reductase (NADH): BI380_25345.
- 5-Aminopentanal <=> 5-Aminopentanoate. 5-Aminopentanal + NAD+ + H2O <=> 5-Aminopentanoate + NADH + H+ (R12215, EC 1.2.1.19). Catalysed by aminobutyraldehyde dehydrogenase: BI380_08860.
- (2R)-3-Sulfolactate <=> 3-Sulfopyruvate. (2R)-3-Sulfolactate + NAD+ <=> 3-Sulfopyruvate + NADH + H+ (R07136, EC 1.1.1.37). Catalysed by malate dehydrogenase: BI380_12120.
- L-Aspartate <=> 4-Phospho-L-aspartate. ATP + L-Aspartate <=> ADP + 4-Phospho-L-aspartate (R00480, EC 2.7.2.4). Catalysed by aspartate kinase: BI380_11715.
- 4-Phospho-L-aspartate <=> L-Aspartate 4-semialdehyde. L-Aspartate 4-semialdehyde + Orthophosphate + NADP+ <=> 4-Phospho-L-aspartate + NADPH + H+ (R02291, EC 1.2.1.11). Catalysed by aspartate-semialdehyde dehydrogenase: BI380_29070.
- 3-Oxopropanoate <=> Acetyl-CoA. 3-Oxopropanoate + CoA + NAD+ <=> Acetyl-CoA + CO2 + NADH + H+ (R00705, EC 1.2.1.18, 1.2.1.27). Catalysed by malonate-semialdehyde dehydrogenase (acetylating) / methylmalonate-semialdehyde dehydrogenase: BI380_04625, BI380_19795.
- 3-Oxopropanoate <=> Acetyl-CoA. 3-Oxopropanoate + CoA + NADP+ <=> Acetyl-CoA + CO2 + NADPH + H+ (R00706, EC 1.2.1.18). Catalysed by malonate-semialdehyde dehydrogenase (acetylating) / methylmalonate-semialdehyde dehydrogenase: BI380_04625, BI380_19795.
- D-Fructose 6-phosphate <=> D-Fructose 1,6-bisphosphate. ATP + D-Fructose 6-phosphate <=> ADP + D-Fructose 1,6-bisphosphate (R00756, EC 2.7.1.11). Catalysed by ATP-dependent phosphofructokinase / diphosphate-dependent phosphofructokinase: BI380_28990.
- (S)-Malate <=> Pyruvate + CO2. (S)-Malate + NADP+ <=> Pyruvate + CO2 + NADPH + H+ (R00216, EC 1.1.1.40). Catalysed by malate dehydrogenase (oxaloacetate-decarboxylating)(NADP+): BI380_13980, BI380_21655.
- Benzaldehyde <=> Benzoate. Benzaldehyde + NAD+ + H2O <=> Benzoate + NADH + H+ (R01419, EC 1.2.1.28). Catalysed by benzaldehyde dehydrogenase (NAD): BI380_29800.
- Thiosulfate <=> Tetrathionate. 2 Thiosulfate + 2 Ferricytochrome c <=> Tetrathionate + 2 Ferrocytochrome c (R00029, EC 1.8.2.2). Catalysed by thiosulfate dehydrogenase: BI380_06925, BI380_11775.
- Acetaldehyde <=> Acetate. Acetaldehyde + NAD+ + H2O <=> Acetate + NADH + H+ (R00710, EC 1.2.1.3). Catalysed by aldehyde dehydrogenase (NAD+): BI380_23560, BI380_30470, BI380_31260.
- Acetate <=> Acetyl-CoA. ATP + Acetate + CoA <=> ADP + Acetyl-CoA + Orthophosphate (R00229, EC 6.2.1.13). Catalysed by acetate---CoA ligase (ADP-forming): BI380_09890, BI380_15815, BI380_17785, BI380_19255.
- Acetaldehyde <=> Acetate. Acetaldehyde + NADP+ + H2O <=> Acetate + NADPH + H+ (R00711, EC 1.2.1.-). Catalysed by aldehyde dehydrogenase: BI380_26835.
- Glycolaldehyde <=> Glycolate. Glycolaldehyde + NAD+ + H2O <=> Glycolate + NADH + H+ (R01333, EC 1.2.1.21). Catalysed by lactaldehyde dehydrogenase / glycolaldehyde dehydrogenase: BI380_23350.
- Glycolate <=> Glyoxylate. Glycolate + NADP+ <=> Glyoxylate + NADPH + H+ (R00465, EC 1.1.1.79). Catalysed by glyoxylate/hydroxypyruvate/2-ketogluconate reductase: BI380_32295; glyoxylate/hydroxypyruvate reductase: BI380_17660, BI380_25095, BI380_26880.
- Glycolate <=> Glyoxylate. Glycolate + Oxygen <=> Glyoxylate + Hydrogen peroxide (R00475, EC 1.1.3.15). Catalysed by glycolate dehydrogenase FAD-linked subunit: BI380_19175; glycolate dehydrogenase FAD-binding subunit: BI380_23410; glycolate dehydrogenase iron-sulfur subunit: BI380_23420.
- Glycolate <=> Glyoxylate. Glycolate + Acceptor <=> Glyoxylate + Reduced acceptor (R00476, EC 1.1.99.14). Catalysed by glycolate dehydrogenase FAD-linked subunit: BI380_19175; glycolate dehydrogenase FAD-binding subunit: BI380_23410; glycolate dehydrogenase iron-sulfur subunit: BI380_23420.
- Succinate <=> Succinyl-CoA. Succinyl-CoA + Acetate <=> Acetyl-CoA + Succinate (R10343, EC 2.8.3.18). Catalysed by succinyl-CoA:acetate CoA-transferase: BI380_22155.
- Fumarate + Acetoacetate <=> 4-Fumarylacetoacetate. Acetoacetate + Fumarate <=> 4-Fumarylacetoacetate + H2O (R01364, EC 3.7.1.2). Catalysed by fumarylacetoacetase: BI380_14780; fumarylacetoacetate (FAA) hydrolase: BI380_19015.
- (S)-Malate <=> Glyoxylate. (S)-Malate + CoA <=> Acetyl-CoA + H2O + Glyoxylate (R00472, EC 2.3.3.9). Catalysed by malate synthase: BI380_21405.
- Pyruvate <=> Phosphoenolpyruvate. ATP + Pyruvate <=> ADP + Phosphoenolpyruvate (R00200, EC 2.7.1.40). Catalysed by pyruvate kinase: BI380_20045.
- Phosphonoacetaldehyde <=> Acetaldehyde. Phosphonoacetaldehyde + H2O <=> Acetaldehyde + Orthophosphate (R00747, EC 3.11.1.1). Catalysed by phosphonoacetaldehyde hydrolase: BI380_12190.
- Pyruvate <=> Acetyl-CoA. Pyruvate + CoA + NAD+ <=> Acetyl-CoA + CO2 + NADH + H+ (R00209, EC 1.2.1.104). Catalysed by pyruvate dehydrogenase E1 component: BI380_05895, BI380_11780; dihydrolipoyl dehydrogenase: BI380_03460, BI380_05885, BI380_06100; pyruvate dehydrogenase E2 component (dihydrolipoyllysine-residue acetyltransferase): BI380_05890.
- Pyruvate + Succinate semialdehyde <=> 2,4-Dihydroxyhept-2-enedioate. Succinate semialdehyde + Pyruvate <=> 2,4-Dihydroxyhept-2-enedioate (R01647, EC 4.1.2.52). Catalysed by 4-hydroxy-2-oxoheptanedioate aldolase: BI380_05550, BI380_12480, BI380_22240, BI380_23345.
- Succinate semialdehyde <=> Succinate. Succinate semialdehyde + NAD+ + H2O <=> Succinate + NADH + H+ (R00713, EC 1.2.1.16). Catalysed by succinate-semialdehyde dehydrogenase / glutarate-semialdehyde dehydrogenase: gabD, BI380_26465.
- Succinate semialdehyde <=> Succinate. Succinate semialdehyde + NADP+ + H2O <=> Succinate + NADPH + H+ (R00714, EC 1.2.1.16, 1.2.1.79). Catalysed by succinate-semialdehyde dehydrogenase / glutarate-semialdehyde dehydrogenase: gabD, BI380_26465.
- (S)-3-Hydroxybutanoyl-CoA <=> Acetoacetyl-CoA. (S)-3-Hydroxybutanoyl-CoA + NADP+ <=> Acetoacetyl-CoA + NADPH + H+ (R01976, EC 1.1.1.157). Catalysed by 3-hydroxybutyryl-CoA dehydrogenase: BI380_02125, BI380_18620, BI380_25105.
- 4-Methylcatechol <=> 3-Methyl-cis,cis-hexadienedioate. 4-Methylcatechol + Oxygen <=> 3-Methyl-cis,cis-hexadienedioate (R05299, EC 1.13.11.1). Catalysed by catechol 1,2-dioxygenase: BI380_15315.
- 3-Methyl-cis,cis-hexadienedioate <=> 3-Methylmuconolactone (R09229, EC 5.5.1.1). Catalysed by muconate cycloisomerase: BI380_15300.
- Oxaloacetate <=> Phosphoenolpyruvate. GTP + Oxaloacetate <=> GDP + Phosphoenolpyruvate + CO2 (R00431, EC 4.1.1.32). Catalysed by phosphoenolpyruvate carboxykinase (GTP): BI380_22315.
- Oxaloacetate <=> Phosphoenolpyruvate. ITP + Oxaloacetate <=> IDP + Phosphoenolpyruvate + CO2 (R00726, EC 4.1.1.32). Catalysed by phosphoenolpyruvate carboxykinase (GTP): BI380_22315.
- Adipyl-CoA <=> 5-Carboxy-2-pentenoyl-CoA. Adipyl-CoA + FAD <=> 5-Carboxy-2-pentenoyl-CoA + FADH2 (R06943, EC 1.3.99.-). Catalysed by acyl-CoA dehydrogenase: BI380_18820, BI380_22625.
- L-Glutamate <=> L-Glutamine. 2 L-Glutamate + NADP+ <=> L-Glutamine + 2-Oxoglutarate + NADPH + H+ (R00114, EC 1.4.1.13). Catalysed by glutamate synthase (NADPH) large chain: BI380_27325; glutamate synthase (NADPH) small chain: gltD.
- L-Glutamate <=> 2-Oxoglutarate. L-Glutamate + NAD+ + H2O <=> 2-Oxoglutarate + Ammonia + NADH + H+ (R00243, EC 1.4.1.3). Catalysed by glutamate dehydrogenase (NAD(P)+): BI380_22800.
- 2-Oxoglutarate <=> Succinyl-CoA. 2-Oxoglutarate + CoA + NAD+ <=> Succinyl-CoA + CO2 + NADH + H+ (R08549, EC 1.2.1.105). Catalysed by 2-oxoglutarate dehydrogenase E1 component: BI380_03450; dihydrolipoyl dehydrogenase: BI380_03460, BI380_05885, BI380_06100; 2-oxoglutarate dehydrogenase E2 component (dihydrolipoamide succinyltransferase): BI380_03455.
- 4-Aminobutanoate <=> Succinate semialdehyde. 4-Aminobutanoate + 2-Oxoglutarate <=> Succinate semialdehyde + L-Glutamate (R01648, EC 2.6.1.19). Catalysed by 4-aminobutyrate aminotransferase: BI380_30020; 4-aminobutyrate aminotransferase / (S)-3-amino-2-methylpropionate transaminase / 5-aminovalerate transaminase: BI380_22420.
- L-Glutamate <=> L-Glutamyl-tRNA(Glu). tRNA(Glu) + L-Glutamate + ATP <=> L-Glutamyl-tRNA(Glu) + Diphosphate + AMP (R05578, EC 6.1.1.17). Catalysed by glutamyl-tRNA synthetase: BI380_32085.
- L-Glutamyl-tRNA(Glu) <=> (S)-4-Amino-5-oxopentanoate. L-Glutamyl-tRNA(Glu) + NADPH + H+ <=> (S)-4-Amino-5-oxopentanoate + tRNA(Glu) + NADP+ (R04109, EC 1.2.1.70). Catalysed by glutamyl-tRNA reductase: BI380_27750.
- (S)-4-Amino-5-oxopentanoate <=> 5-Aminolevulinate. 5-Aminolevulinate <=> (S)-4-Amino-5-oxopentanoate (R02272, EC 5.4.3.8). Catalysed by glutamate-1-semialdehyde 2,1-aminomutase: BI380_08870, BI380_16535.
- 5-Aminolevulinate <=> Porphobilinogen. 2 5-Aminolevulinate <=> Porphobilinogen + 2 H2O (R00036, EC 4.2.1.24). Catalysed by porphobilinogen synthase: BI380_23855.
- Porphobilinogen <=> Hydroxymethylbilane. 4 Porphobilinogen + H2O <=> Hydroxymethylbilane + 4 Ammonia (R00084, EC 2.5.1.61). Catalysed by hydroxymethylbilane synthase: BI380_13070.
- Hydroxymethylbilane <=> Uroporphyrinogen III. Hydroxymethylbilane <=> Uroporphyrinogen III + H2O (R03165, EC 4.2.1.75). Catalysed by uroporphyrinogen-III synthase: BI380_13075.
- Uroporphyrinogen III <=> Precorrin 2. 2 S-Adenosyl-L-methionine + Uroporphyrinogen III <=> 2 S-Adenosyl-L-homocysteine + Precorrin 2 (R03194, EC 2.1.1.107). Catalysed by uroporphyrin-III C-methyltransferase: BI380_12395; uroporphyrin-III C-methyltransferase: BI380_13080.
- Isocitrate <=> Glyoxylate. Isocitrate <=> Succinate + Glyoxylate (R00479, EC 4.1.3.1). Catalysed by isocitrate/methylisocitrate lyase: BI380_00630.
- 3-Phospho-D-glycerate <=> 3-Phosphonooxypyruvate. 3-Phospho-D-glycerate + NAD+ <=> 3-Phosphonooxypyruvate + NADH + H+ (R01513, EC 1.1.1.95). Catalysed by D-3-phosphoglycerate dehydrogenase / 2-oxoglutarate reductase: BI380_03690, BI380_07145, BI380_23670, BI380_26085.
- Glycerone phosphate <=> Methylglyoxal. Glycerone phosphate <=> Methylglyoxal + Orthophosphate (R01016, EC 4.2.3.3). Catalysed by methylglyoxal synthase: BI380_29560.
- D-Fructose 6-phosphate <=> D-Fructose 1,6-bisphosphate. Diphosphate + D-Fructose 6-phosphate <=> Orthophosphate + D-Fructose 1,6-bisphosphate (R00764, EC 2.7.1.90). Catalysed by ATP-dependent phosphofructokinase / diphosphate-dependent phosphofructokinase: BI380_28990.
- D-Ribose 5-phosphate <=> 5-Phospho-alpha-D-ribose 1-diphosphate. ATP + D-Ribose 5-phosphate <=> AMP + 5-Phospho-alpha-D-ribose 1-diphosphate (R01049, EC 2.7.6.1). Catalysed by ribose-phosphate pyrophosphokinase: BI380_27950.
- N6-Hydroxy-L-lysine <=> N6-Acetyl-N6-hydroxy-L-lysine. Acetyl-CoA + N6-Hydroxy-L-lysine <=> CoA + N6-Acetyl-N6-hydroxy-L-lysine (R03168, EC 2.3.1.102). Catalysed by acetyl CoA:N6-hydroxylysine acetyl transferase: BI380_32245.
- Delta1-Piperideine-2-carboxylate <=> L-Pipecolate. L-Pipecolate + NAD+ <=> Delta1-Piperideine-2-carboxylate + NADH + H+ (R02201, EC 1.5.1.1). Catalysed by 1-piperideine-2-carboxylate/1-pyrroline-2-carboxylate reductase [NAD(P)H]: BI380_13765.
- L-Serine <=> O-Acetyl-L-serine. L-Serine + Acetyl-CoA <=> O-Acetyl-L-serine + CoA (R00586, EC 2.3.1.30). Catalysed by serine O-acetyltransferase: BI380_12715, BI380_26120.
- Hydrogen sulfide + O-Acetyl-L-serine <=> Acetate + L-Cysteine. O-Acetyl-L-serine + Hydrogen sulfide <=> L-Cysteine + Acetate (R00897, EC 2.5.1.47). Catalysed by cysteine synthase: BI380_17225, BI380_29480.
- L-Serine <=> 5,10-Methylenetetrahydromethanopterin. L-Serine + 5,6,7,8-Tetrahydromethanopterin <=> 5,10-Methylenetetrahydromethanopterin + Glycine + H2O (R09099, EC 2.1.2.1). Catalysed by glycine hydroxymethyltransferase: glyA, BI380_04710.
- 2-Phospho-D-glycerate <=> 3-Phospho-D-glycerate (R01518, EC 5.4.2.11). Catalysed by 2,3-bisphosphoglycerate-dependent phosphoglycerate mutase: gpmA (BI380_15590); 2,3-bisphosphoglycerate-dependent phosphoglycerate mutase: BI380_18435.
- alpha-D-Glucose 6-phosphate <=> beta-D-Fructose 6-phosphate (R02740, EC 5.3.1.9). Catalysed by glucose-6-phosphate isomerase: BI380_26675, BI380_27120.
- 4-Maleylacetoacetate <=> 4-Fumarylacetoacetate (R03181, EC 5.2.1.2). Catalysed by maleylacetoacetate isomerase: BI380_04230.
- 2,5-Dihydroxybenzoate <=> Maleylpyruvate. 2,5-Dihydroxybenzoate + Oxygen <=> Maleylpyruvate (R02656, EC 1.13.11.4). Catalysed by gentisate 1,2-dioxygenase: BI380_04660.
- Maleylpyruvate <=> 3-Fumarylpyruvate (R03868, EC 5.2.1.4). Catalysed by maleylpyruvate isomerase: BI380_04650.
- 3-Fumarylpyruvate <=> Fumarate + Pyruvate. 3-Fumarylpyruvate + H2O <=> Fumarate + Pyruvate (R01085, EC 3.7.1.20). Catalysed by fumarylpyruvate hydrolase: BI380_04225, BI380_04655.
- 3,4-Dihydroxybenzoate <=> 4-Carboxy-2-hydroxymuconate semialdehyde. 3,4-Dihydroxybenzoate + Oxygen <=> 4-Carboxy-2-hydroxymuconate semialdehyde (R01632, EC 1.13.11.8). Catalysed by protocatechuate 4,5-dioxygenase, alpha chain: BI380_01390, BI380_05120, BI380_20115; protocatechuate 4,5-dioxygenase, beta chain: BI380_01395, BI380_05115, BI380_20120.
- Formate <=> CO2. Formate + NAD+ <=> H+ + CO2 + NADH (R00519, EC 1.17.1.9). Catalysed by formate dehydrogenase major subunit: BI380_03435, BI380_03440, BI380_15345; formate dehydrogenase iron-sulfur subunit: BI380_03430, BI380_15350; formate dehydrogenase subunit delta: BI380_15340; formate dehydrogenase subunit gamma: BI380_03425.
- 4-Hydroxybenzoate <=> 3,4-Dihydroxybenzoate. 4-Hydroxybenzoate + Oxygen + NADPH + H+ <=> 3,4-Dihydroxybenzoate + NADP+ + H2O (R01298, EC 1.14.13.2). Catalysed by p-hydroxybenzoate 3-monooxygenase: BI380_07630.
- Benzoyl-CoA <=> 2,3-Epoxy-2,3-dihydrobenzoyl-CoA. Benzoyl-CoA + NADPH + H+ + Oxygen <=> 2,3-Epoxy-2,3-dihydrobenzoyl-CoA + NADP+ + H2O (R09555, EC 1.14.13.208). Catalysed by benzoyl-CoA 2,3-epoxidase subunit A: BI380_22090; benzoyl-CoA 2,3-epoxidase subunit B: BI380_22095.
- 4-Hydroxybenzoate <=> 4-Hydroxybenzoyl-CoA. 4-Hydroxybenzoyl-CoA + H2O <=> 4-Hydroxybenzoate + CoA (R01301, EC 3.1.2.23). Catalysed by 4-hydroxybenzoyl-CoA thioesterase: BI380_01290.
- Benzoate <=> Benzoyl-CoA. ATP + Benzoate + CoA <=> AMP + Diphosphate + Benzoyl-CoA (R01422, EC 6.2.1.25). Catalysed by benzoate-CoA ligase: BI380_22110.
- 3-Hydroxybenzoate <=> 2,5-Dihydroxybenzoate. 3-Hydroxybenzoate + Oxygen + NADH + H+ <=> 2,5-Dihydroxybenzoate + NAD+ + H2O (R02589, EC 1.14.13.24). Catalysed by 3-hydroxybenzoate 6-monooxygenase: BI380_04665.
- S-Formylglutathione <=> Formate. S-Formylglutathione + H2O <=> Formate + Glutathione (R00527, EC 3.1.2.12). Catalysed by S-formylglutathione hydrolase: BI380_12185.
- 3-Hydroxybenzaldehyde <=> 3-Hydroxybenzoate. 3-Hydroxybenzaldehyde + NAD+ + H2O <=> 3-Hydroxybenzoate + NADH + H+ (R07667, EC 1.2.1.28). Catalysed by benzaldehyde dehydrogenase (NAD): BI380_29800.
- 4-Hydroxybenzaldehyde <=> 4-Hydroxybenzoate. 4-Hydroxybenzaldehyde + NAD+ + H2O <=> 4-Hydroxybenzoate + NADH + H+ (R01293, EC 1.2.1.28). Catalysed by benzaldehyde dehydrogenase (NAD): BI380_29800.
- D-Gluconic acid <=> 6-Phospho-D-gluconate. ATP + D-Gluconic acid <=> ADP + 6-Phospho-D-gluconate (R01737, EC 2.7.1.12). Catalysed by gluconokinase: BI380_04930.
- D-Gluconic acid <=> 2-Keto-D-gluconic acid. D-Gluconic acid + NADP+ <=> 2-Keto-D-gluconic acid + NADPH + H+ (R01739, EC 1.1.1.215). Catalysed by glyoxylate/hydroxypyruvate/2-ketogluconate reductase: BI380_32295.
- L-Aspartate 4-semialdehyde <=> (2S,4S)-4-Hydroxy-2,3,4,5-tetrahydrodipicolinate. L-Aspartate 4-semialdehyde + Pyruvate <=> (2S,4S)-4-Hydroxy-2,3,4,5-tetrahydrodipicolinate + H2O (R10147, EC 4.3.3.7). Catalysed by 4-hydroxy-tetrahydrodipicolinate synthase: BI380_02405, BI380_29205, BI380_29825.
- 2-Hydroxy-5-carboxymethylmuconate semialdehyde <=> 5-Carboxymethyl-2-hydroxymuconate. 2-Hydroxy-5-carboxymethylmuconate semialdehyde + NADP+ + H2O <=> 5-Carboxymethyl-2-hydroxymuconate + NADPH + H+ (R04419, EC 1.1.1.312). Catalysed by 2-hydroxy-4-carboxymuconate semialdehyde hemiacetal dehydrogenase: BI380_01400.
- 2-Oxohept-3-enedioate <=> 2,4-Dihydroxyhept-2-enedioate. 2-Oxohept-3-enedioate + H2O <=> 2,4-Dihydroxyhept-2-enedioate (R04132, EC 4.2.1.-). Catalysed by 2-oxo-hept-3-ene-1,7-dioate hydratase: BI380_15730, BI380_22250.
- 3-Hydroxypimeloyl-CoA <=> 3-Oxopimeloyl-CoA. 3-Hydroxypimeloyl-CoA + NAD+ <=> 3-Oxopimeloyl-CoA + NADH + H+ (R05305, EC 1.1.1.35). Catalysed by 3-hydroxyacyl-CoA dehydrogenase: BI380_02260, BI380_17730, BI380_17990, BI380_30460.
- 3-Oxopimeloyl-CoA <=> Glutaryl-CoA. 3-Oxopimeloyl-CoA + CoA <=> Glutaryl-CoA + Acetyl-CoA (R05586, EC 2.3.1.16). Catalysed by acetyl-CoA acyltransferase: BI380_13585, BI380_17985, BI380_21255.
- Xanthine <=> Urate. Xanthine + NAD+ + H2O <=> Urate + NADH + H+ (R02103, EC 1.17.1.4). Catalysed by xanthine dehydrogenase YagR molybdenum-binding subunit: BI380_05130; xanthine dehydrogenase YagS FAD-binding subunit: BI380_05135; xanthine dehydrogenase small subunit: BI380_25380; xanthine dehydrogenase large subunit: BI380_25385; xanthine dehydrogenase YagT iron-sulfur-binding subunit: BI380_05140.
- 5-Hydroxyisourate <=> 5-Hydroxy-2-oxo-4-ureido-2,5-dihydro-1H-imidazole-5-carboxylate. 5-Hydroxyisourate + H2O <=> 5-Hydroxy-2-oxo-4-ureido-2,5-dihydro-1H-imidazole-5-carboxylate (R06601, EC 3.5.2.17). Catalysed by 5-hydroxyisourate hydrolase: BI380_13905.
- (S)-Allantoin <=> Allantoate. (S)-Allantoin + H2O <=> Allantoate (R02425, EC 3.5.2.5). Catalysed by allantoinase: BI380_13960.
- Urea <=> HCO3- + Ammonia. Urea + 2 H2O <=> HCO3- + 2 Ammonia (R13420, EC 3.5.1.5). Catalysed by urease subunit alpha: BI380_18710; urease subunit beta: BI380_18705; urease subunit gamma: BI380_18695.
- Ammonia <=> L-Glutamine. ATP + L-Glutamate + Ammonia <=> ADP + Orthophosphate + L-Glutamine (R00253, EC 6.3.1.2). Catalysed by glutamine synthetase: BI380_30255.
- Urate <=> 5-Hydroxyisourate. Urate + NADH + H+ + Oxygen <=> 5-Hydroxyisourate + NAD+ + H2O (R09514, EC 1.14.13.113). Catalysed by FAD-dependent urate hydroxylase: BI380_24310.
- Acrylic acid <=> Acrylamide. Acrylic acid + Ammonia <=> Acrylamide + H2O (R05551, EC 3.5.1.4). Catalysed by amidase: amiE (BI380_04405), BI380_09560, BI380_28645.
- Sulfite <=> Sulfate. Sulfite + Oxygen + H2O <=> Sulfate + Hydrogen peroxide (R00533, EC 1.8.3.1). Catalysed by sulfite oxidase: BI380_22010.
- O-Succinyl-L-homoserine + Hydrogen sulfide <=> L-Homocysteine + Succinate (R01288, EC 2.5.1.-). Catalysed by O-succinylhomoserine sulfhydrylase: BI380_32080.
- Hydrogen sulfide <=> Polysulfide. n Hydrogen sulfide + n Quinone <=> Polysulfide + n Hydroquinone (R10152, EC 1.8.5.4). Catalysed by sulfide:quinone oxidoreductase: BI380_12520.
- 3-Oxoadipate <=> 3-Oxoadipyl-CoA. Succinyl-CoA + 3-Oxoadipate <=> Succinate + 3-Oxoadipyl-CoA (R02990, EC 2.8.3.6). Catalysed by 3-oxoadipate CoA-transferase, alpha subunit: BI380_27310; 3-oxoadipate CoA-transferase, beta subunit: BI380_27305.
- Anthranilate <=> Anthraniloyl-CoA. ATP + Anthranilate + CoA <=> AMP + Diphosphate + Anthraniloyl-CoA (R00982, EC 6.2.1.32). Catalysed by 2-aminobenzoate-CoA ligase: BI380_01285.
- Anthraniloyl-CoA <=> 2-Amino-5-oxocyclohex-1-enecarbonyl-CoA. Anthraniloyl-CoA + Oxygen + 2 NADH + 2 H+ <=> 2-Amino-5-oxocyclohex-1-enecarbonyl-CoA + H2O + 2 NAD+ (R03998, EC 1.14.13.40). Catalysed by anthraniloyl-CoA monooxygenase: BI380_01265.
- Anthraniloyl-CoA <=> 2-Amino-5-oxocyclohex-1-enecarbonyl-CoA. Anthraniloyl-CoA + Oxygen + 2 NADPH + 2 H+ <=> 2-Amino-5-oxocyclohex-1-enecarbonyl-CoA + H2O + 2 NADP+ (R03999, EC 1.14.13.40). Catalysed by anthraniloyl-CoA monooxygenase: BI380_01265.
- Thiosulfate <=> Sulfite. Thiosulfate + Cyanide ion <=> Sulfite + Thiocyanate (R01931, EC 2.8.1.1). Catalysed by thiosulfate/3-mercaptopyruvate sulfurtransferase: BI380_11465, BI380_13045, BI380_29525.
- Thiosulfate <=> Tetrathionate. Tetrathionate + 2 e- <=> 2 Thiosulfate (R10150). Catalysed by tetrathionate reductase subunit A: BI380_06985; tetrathionate reductase subunit B: BI380_06975; tetrathionate reductase subunit C: BI380_06980.
- Parapyruvate <=> Pyruvate. Parapyruvate <=> 2 Pyruvate (R00008, EC 4.1.3.17). Catalysed by 4-hydroxy-4-methyl-2-oxoglutarate aldolase: BI380_01380, BI380_07150.
- D-Glucose 1-phosphate <=> UDP-glucose. UTP + D-Glucose 1-phosphate <=> Diphosphate + UDP-glucose (R00289, EC 2.7.7.9). Catalysed by UTP--glucose-1-phosphate uridylyltransferase: BI380_13145.
- 4-Carboxy-4-hydroxy-2-oxoadipate <=> Pyruvate + Oxaloacetate. 4-Carboxy-4-hydroxy-2-oxoadipate <=> Oxaloacetate + Pyruvate (R00350, EC 4.1.3.17). Catalysed by 4-hydroxy-4-methyl-2-oxoglutarate aldolase: BI380_01380, BI380_07150.
- O-Phospho-L-serine <=> L-Serine. O-Phospho-L-serine + H2O <=> L-Serine + Orthophosphate (R00582, EC 3.1.3.3). Catalysed by phosphoserine phosphatase: BI380_09410.
- (R)-Lactate <=> Pyruvate. (R)-Lactate + NAD+ <=> Pyruvate + NADH + H+ (R00704, EC 1.1.1.28). Catalysed by D-lactate dehydrogenase (quinone): BI380_02430.
- Ethanol <=> Acetaldehyde. Ethanol + NAD+ <=> Acetaldehyde + NADH + H+ (R00754, EC 1.1.1.1). Catalysed by alcohol dehydrogenase, propanol-preferring: BI380_09110.
- D-Fructose 1-phosphate <=> Glycerone phosphate. D-Fructose 1-phosphate <=> Glycerone phosphate + D-Glyceraldehyde (R02568, EC 4.1.2.13). Catalysed by fructose-bisphosphate aldolase, class II: BI380_20020.
- D-Glucono-1,5-lactone <=> D-Gluconic acid. D-Glucono-1,5-lactone + H2O <=> D-Gluconic acid (R01519, EC 3.1.1.17). Catalysed by gluconolactonase: BI380_07125, BI380_12830.
- Butanoyl-CoA <=> Crotonoyl-CoA. Butanoyl-CoA + FAD <=> FADH2 + Crotonoyl-CoA (R01175, EC 1.3.8.1). Catalysed by butyryl-CoA dehydrogenase: BI380_25015.
